Galactose metabolism in Comamonas kerstersii
Subsystem of 225992.5 (emmamglass/ProbioticsAndWomensHealth), a genome-scale metabolic model of Comamonas kerstersii. It holds 3 reactions and 6 genes.
The model file names no subsystems; reactions are grouped by the subsystem or pathway that their identifiers have in BiGG, VMH, KEGG or MetaCyc, so a group may be only a fragment of its pathway.
The model names genes by KEGG entries, such as fra:Francci3_2527. These are probably homologs, not this organism's own genes.

1. 4-epimerase, EC 5.1.3.2
   UDP-glucose <-> UDP-galactose  (cytosol)
   Genes: fra:Francci3_2527 or ppq:PPSQR21_040530 or cke:B5M06_03350

2. ATP:D-tagatose-6-phosphate 1-phosphotransferase, EC 2.7.1.11, 2.7.1.144, 2.7.1.56
   D-Tagatose 6-phosphate + ATP <-> D-Tagatose 1,6-biphosphate + ADP + H+  (cytosol)
   Genes: cke:B5M06_02080

3. Sucrose Alpha-Glucohydrolase, EC 3.2.1.10, 3.2.1.20, 3.2.1.26
   Sucrose + H2O <-> D-Fructose + ALPHA-D-GLUCOSE  (cytosol)
   Genes: dco:SAMEA4475696_1400 or lan:Lacal_0669